A KEGG organism pathway
Organism: Synechococcus sp. PCC 6312 (Prokaryotes > Bacteria > Cyanobacteriota > Synechococcus)
Projected from a reference pathway through KEGG orthologs, so not all of it need apply to this organism.

[Reactions]
- L-Tyrosine => L-Tyrosyl-tRNA(Tyr). ATP + L-Tyrosine + tRNA(Tyr) <=> AMP + Diphosphate + L-Tyrosyl-tRNA(Tyr) (R02918, EC 6.1.1.1). Catalysed by tyrosyl-tRNA synthetase: Syn6312_3066.
- L-Alanine => L-Alanyl-tRNA. ATP + L-Alanine + tRNA(Ala) <=> AMP + Diphosphate + L-Alanyl-tRNA (R03038, EC 6.1.1.7). Catalysed by alanyl-tRNA synthetase: Syn6312_0662.
- L-Arginine => L-Arginyl-tRNA(Arg). ATP + L-Arginine + tRNA(Arg) <=> AMP + Diphosphate + L-Arginyl-tRNA(Arg) (R03646, EC 6.1.1.19). Catalysed by arginyl-tRNA synthetase: Syn6312_2491.
- L-Asparagine => L-Asparaginyl-tRNA(Asn). ATP + L-Asparagine + tRNA(Asn) <=> AMP + Diphosphate + L-Asparaginyl-tRNA(Asn) (R03648, EC 6.1.1.22). Catalysed by asparaginyl-tRNA synthetase: Syn6312_3076.
- L-Asparaginyl-tRNA(Asn) => L-Aspartyl-tRNA(Asn). L-Asparaginyl-tRNA(Asn) + L-Glutamate + Orthophosphate + ADP <=> L-Aspartyl-tRNA(Asn) + L-Glutamine + ATP + H2O (R04212, EC 6.3.5.6). Catalysed by aspartyl-tRNA(Asn)/glutamyl-tRNA(Gln) amidotransferase subunit A: Syn6312_1601; aspartyl-tRNA(Asn)/glutamyl-tRNA(Gln) amidotransferase subunit B: Syn6312_3389; aspartyl-tRNA(Asn)/glutamyl-tRNA(Gln) amidotransferase subunit C: Syn6312_0047.
- L-Cysteine => L-Cysteinyl-tRNA(Cys). ATP + L-Cysteine + tRNA(Cys) <=> AMP + Diphosphate + L-Cysteinyl-tRNA(Cys) (R03650, EC 6.1.1.16). Catalysed by cysteinyl-tRNA synthetase: Syn6312_1585.
- Glutaminyl-tRNA => L-Glutamyl-tRNA(Gln). Glutaminyl-tRNA + L-Glutamate + Orthophosphate + ADP <=> L-Glutamyl-tRNA(Gln) + L-Glutamine + ATP + H2O (R03905, EC 6.3.5.7). Catalysed by aspartyl-tRNA(Asn)/glutamyl-tRNA(Gln) amidotransferase subunit A: Syn6312_1601; aspartyl-tRNA(Asn)/glutamyl-tRNA(Gln) amidotransferase subunit B: Syn6312_3389; aspartyl-tRNA(Asn)/glutamyl-tRNA(Gln) amidotransferase subunit C: Syn6312_0047.
- Glycine => Glycyl-tRNA(Gly). ATP + Glycine + tRNA(Gly) <=> AMP + Diphosphate + Glycyl-tRNA(Gly) (R03654, EC 6.1.1.14). Catalysed by glycyl-tRNA synthetase alpha chain: Syn6312_2117; glycyl-tRNA synthetase beta chain: Syn6312_1128.
- L-Histidine => L-Histidyl-tRNA(His). ATP + L-Histidine + tRNA(His) <=> AMP + Diphosphate + L-Histidyl-tRNA(His) (R03655, EC 6.1.1.21). Catalysed by histidyl-tRNA synthetase: Syn6312_2006.
- L-Isoleucine => L-Isoleucyl-tRNA(Ile). ATP + L-Isoleucine + tRNA(Ile) <=> AMP + Diphosphate + L-Isoleucyl-tRNA(Ile) (R03656, EC 6.1.1.5). Catalysed by isoleucyl-tRNA synthetase: Syn6312_2706.
- L-Leucine => L-Leucyl-tRNA. ATP + L-Leucine + tRNA(Leu) <=> AMP + Diphosphate + L-Leucyl-tRNA (R03657, EC 6.1.1.4). Catalysed by leucyl-tRNA synthetase: Syn6312_1305.
- L-Lysine => L-Lysyl-tRNA. ATP + L-Lysine + tRNA(Lys) <=> AMP + Diphosphate + L-Lysyl-tRNA (R03658, EC 6.1.1.6). Catalysed by lysyl-tRNA synthetase, class II: Syn6312_3374.
- L-Methionine => L-Methionyl-tRNA. ATP + L-Methionine + tRNA(Met) <=> AMP + Diphosphate + L-Methionyl-tRNA (R03659, EC 6.1.1.10). Catalysed by methionyl-tRNA synthetase: Syn6312_0269.
- L-Methionyl-tRNA + 10-Formyltetrahydrofolate <=> Tetrahydrofolate + N-Formylmethionyl-tRNA (R03940, EC 2.1.2.9). Catalysed by methionyl-tRNA formyltransferase: Syn6312_3102.
- L-Phenylalanine => L-Phenylalanyl-tRNA(Phe). ATP + L-Phenylalanine + tRNA(Phe) <=> AMP + Diphosphate + L-Phenylalanyl-tRNA(Phe) (R03660, EC 6.1.1.20). Catalysed by phenylalanyl-tRNA synthetase alpha chain: Syn6312_2104; phenylalanyl-tRNA synthetase beta chain: Syn6312_2304.
- L-Proline => L-Prolyl-tRNA(Pro). ATP + L-Proline + tRNA(Pro) <=> AMP + Diphosphate + L-Prolyl-tRNA(Pro) (R03661, EC 6.1.1.15). Catalysed by prolyl-tRNA synthetase: Syn6312_1854.
- L-Serine => L-Seryl-tRNA(Ser). ATP + L-Serine + tRNA(Ser) <=> AMP + Diphosphate + L-Seryl-tRNA(Ser) (R03662, EC 6.1.1.11). Catalysed by seryl-tRNA synthetase: Syn6312_0260.
- L-Threonine => L-Threonyl-tRNA(Thr). ATP + L-Threonine + tRNA(Thr) <=> AMP + Diphosphate + L-Threonyl-tRNA(Thr) (R03663, EC 6.1.1.3). Catalysed by threonyl-tRNA synthetase: Syn6312_1898.
- L-Tryptophan => L-Tryptophanyl-tRNA(Trp). ATP + L-Tryptophan + tRNA(Trp) <=> AMP + Diphosphate + L-Tryptophanyl-tRNA(Trp) (R03664, EC 6.1.1.2). Catalysed by tryptophanyl-tRNA synthetase: Syn6312_2415.
- L-Valine => L-Valyl-tRNA(Val). ATP + L-Valine + tRNA(Val) <=> AMP + Diphosphate + L-Valyl-tRNA(Val) (R03665, EC 6.1.1.9). Catalysed by valyl-tRNA synthetase: Syn6312_2593.
- L-Aspartate => L-Aspartyl-tRNA(Asp). tRNA(Asp) + L-Aspartate + ATP <=> L-Aspartyl-tRNA(Asp) + Diphosphate + AMP (R05577, EC 6.1.1.12). Catalysed by aspartyl-tRNA synthetase: Syn6312_0952.
- L-Glutamate => L-Glutamyl-tRNA(Glu). tRNA(Glu) + L-Glutamate + ATP <=> L-Glutamyl-tRNA(Glu) + Diphosphate + AMP (R05578, EC 6.1.1.17). Catalysed by glutamyl-tRNA synthetase: Syn6312_0233.
- L-Serine => L-Seryl-tRNA(Sec). ATP + L-Serine + tRNA(Sec) <=> AMP + Diphosphate + L-Seryl-tRNA(Sec) (R08218, EC 6.1.1.11). Catalysed by seryl-tRNA synthetase: Syn6312_0260.

[Other genes on the map]
- Syn6312_2086: tRNA-Ala [K14218]
- Syn6312_0144: tRNA-Ala [K14218]
- Syn6312_0175: tRNA-Ala [K14218]
- Syn6312_1745: tRNA-Arg [K14219]
- Syn6312_0167: tRNA-Arg [K14219]
- Syn6312_2746: tRNA-Arg [K14219]
- Syn6312_0135: tRNA-Arg [K14219]
- Syn6312_0277: tRNA-Asn [K14220]
- Syn6312_2691: tRNA-Asp [K14221]
- Syn6312_0540: tRNA-Cys [K14222]
- Syn6312_0041: tRNA-Gln [K14223]
- Syn6312_2675: tRNA-Glu [K14224]
- Syn6312_2118: tRNA-Gly [K14225]
- Syn6312_3277: tRNA-Gly [K14225]
- Syn6312_2435: tRNA-Gly [K14225]
- Syn6312_2598: tRNA-His [K14226]
- Syn6312_0174: tRNA-Ile [K14227]
- Syn6312_2425: tRNA-Leu [K14228]
- Syn6312_2371: tRNA-Leu [K14228]
- Syn6312_2643: tRNA-Leu [K14228]
- Syn6312_2930: tRNA-Leu [K14228]
- Syn6312_0012: tRNA-Lys [K14229]
- Syn6312_2664: tRNA-Met [K14230]
- Syn6312_2512: tRNA-Met [K14230]
- Syn6312_0317: tRNA-Met [K14230]
- Syn6312_1446: tRNA-Phe [K14231]
- Syn6312_1066: tRNA-Pro [K14232]
- Syn6312_3737: tRNA-Pro [K14232]
- Syn6312_2719: tRNA-Pro [K14232]
- Syn6312_2931: tRNA-Ser [K14233]
- Syn6312_3405: tRNA-Ser [K14233]
- Syn6312_1498: tRNA-Ser [K14233]
- Syn6312_3615: tRNA-Ser [K14233]
- Syn6312_1222: tRNA-Thr [K14234]
- Syn6312_2142: tRNA-Thr [K14234]
- Syn6312_1473: tRNA-Thr [K14234]
- Syn6312_0969: tRNA-Trp [K14235]
- Syn6312_3529: tRNA-Tyr [K14236]
- Syn6312_0271: tRNA-Val [K14237]
- Syn6312_0916: tRNA-Val [K14237]
- Syn6312_1348: tRNA-Val [K14237]

Name of this pathway: Aminoacyl-tRNA biosynthesis - Synechococcus sp. PCC 6312
KEGG pathway syne00970
Class: Genetic Information Processing > Translation
